Cardiolipin Biosynthesis CL(22:5(4Z,7Z,10Z,13Z,16Z)/14:0/22:5(7Z,10Z,13Z,16Z,19Z)/20:5(5Z,8Z,11Z,14Z,17Z)) (SMP0229722)

Organism: Homo sapiens
Category: Metabolite Pathway / Metabolic

Reactions among these elements:
1. Dihydroxyacetone phosphate + NADH => Glycerol 3-phosphate + NAD; catalyst: Glycerol-3-phosphate dehydrogenase [NAD(+)], cytoplasmic (GPD1)
2. Osbondoyl-CoA + Glycerol 3-phosphate => Coenzyme A + LysoPA(22:5(4Z,7Z,10Z,13Z,16Z)/0:0); catalyst: Glycerol-3-phosphate acyltransferase (GPAM)

Proteins:
Glycerol-3-phosphate dehydrogenase [NAD(+)], cytoplasmic (GPD1, P21695); 1-Acyl-sn-glycerol-3-phosphate acyltransferase epsilon (AGPAT5, Q9NUQ2); Phosphatidate cytidylyltransferase 2 (CDS2, O95674); CDP-diacylglycerol--glycerol-3-phosphate 3-phosphatidyltransferase, mitochondrial (PGS1, Q32NB8); Phosphatidylglycerophosphatase and protein-tyrosine phosphatase 1 (PTPMT1, Q8WUK0); Cardiolipin synthase (CRLS1, Q9UJA2); Glycerol-3-phosphate acyltransferase

Genes in the diagram:
GPAM

Metabolites:
Coenzyme A; Cytidine monophosphate; Cytidine triphosphate; Dihydroxyacetone phosphate; Glycerol 3-phosphate; Hydrogen Ion; LysoPA(22:5(4Z,7Z,10Z,13Z,16Z)/0:0); NAD; NADH; Osbondoyl-CoA; PA(22:5(4Z,7Z,10Z,13Z,16Z)/14:0); PG(16:0/16:0); Phosphate; Pyrophosphate; Tetradecanoyl-CoA ; Water

Summary:
Cardiolipin (CL) is an important component of the inner mitochondrial membrane where it constitutes about 20% of the total lipid composition. It is essential for the optimal function of numerous enzymes that are involved in mitochondrial energy metabolism (Wikipedia). Cardiolipin biosynthesis occurs mainly in the mitochondria, but there also exists an alternative synthesis route for CDP-diacylglycerol that takes place in the endoplasmic reticulum. This second route may supplement this pathway. All membrane-localized enzymes are coloured dark green in the image. First, dihydroxyacetone phosphate (or glycerone phosphate) from glycolysis is used by the cytosolic enzyme glycerol-3-phosphate dehydrogenase [NAD(+)] to synthesize sn-glycerol 3-phosphate. Second, the mitochondrial outer membrane enzyme glycerol-3-phosphate acyltransferase esterifies an acyl-group to the sn-1 position of sn-glycerol 3-phosphate to form 1-acyl-sn-glycerol 3-phosphate (lysophosphatidic acid or LPA). Third, the enzyme 1-acyl-sn-glycerol-3-phosphate acyltransferase converts LPA into phosphatidic acid (PA or 1,2-diacyl-sn-glycerol 3-phosphate) by esterifying an acyl-group to the sn-2 position of the glycerol backbone. PA is then transferred to the inner mitochondrial membrane to continue cardiolipin synthesis. Fourth, magnesium-dependent phosphatidate cytidylyltransferase catalyzes the conversion of PA into CDP-diacylglycerol. Fifth, CDP-diacylglycerol--glycerol-3-phosphate 3-phosphatidyltransferase synthesizes phosphatidylglycerophosphate (PGP). Sixth, phosphatidylglycerophosphatase and protein-tyrosine phosphatase dephosphorylates PGP to form phosphatidylglycerol (PG). Last, cardiolipin synthase catalyzes the synthesis of cardiolipin by transferring a phosphatidyl group from a second CDP-diacylglycerol to PG. It requires a divalent metal cation cofactor.

References:
PMID 16678169, PMID 21173190, PMID 22409430, PMID 18238778, PMID 16460752, PMID 24549054, PMID 7772607, PMID 14702039, PMID 17974005